One subsystem of 279808.8 (emmamglass/PATHGENN), a genome-scale metabolic model of Staphylococcus haemolyticus JCSC1435: 23 reactions and 30 genes.
The model file names no subsystems; reactions are grouped by the subsystem or pathway that their identifiers have in BiGG, VMH, KEGG or MetaCyc, so a group may be only a fragment of its pathway.
The model names genes by KEGG entries, such as lbw:C3V36_05180. These are probably homologs, not this organism's own genes.

- ATP + D-Ribose <=> ADP + H+ + ribose-5-phosphate in the cytosol. Ribokinase (EC 2.7.1.15), encoded by lbw:C3V36_05180 or mbj:KQ51_01759 or sha:SH0175 or vga:BSQ33_03655.
- ribose-5-phosphate <=> D-Ribulose5-phosphate in the cytosol. 5-phosphoribose isomerase (EC 5.3.1.6), encoded by pcay:FRD00_24375 or tte:TTE0146 or sha:SH0720.
- D-Ribulose5-phosphate <=> D-Xylulose5-phosphate in the cytosol. Erythrose-4-Phosphate Epimerase (EC 5.1.3.1), encoded by sha:SH1693.
- D-Xylulose5-phosphate + alpha-D-Ribose 5-phosphate <=> Glyceraldehyde3-phosphate + Sedoheptulose7-phosphate in the cytosol. Transketolase (EC 2.2.1.1), encoded by sha:SH1565 or apv:Apar_0129.
- Sedoheptulose7-phosphate + Glyceraldehyde3-phosphate <=> D-fructose-6-phosphate + D-Erythrose4-phosphate in the cytosol. Transaldolase (EC 2.2.1.2), encoded by sha:SH1145.
- D-Xylulose5-phosphate + D-Erythrose4-phosphate <=> Glyceraldehyde3-phosphate + 6-O-phosphonato-beta-D-fructofuranose in the cytosol. D-Fructose 6-phosphate:D-glyceraldehyde-3-phosphate glycolaldehyde transferase (EC 2.2.1.1), encoded by sha:SH1565 or apv:Apar_0129.
- 2-Keto-3-deoxy-6-phosphogluconate <=> Pyruvate + Glyceraldehyde3-phosphate in the cytosol. 2-Dehydro-3-Deoxy-D-Gluconate-6-Phosphate D-Glyceraldehyde-3-Phosphate-Lyase (EC 4.1.2.-, 4.1.2.14), encoded by sha:SH2651.
- deoxyribose-5-phosphate <=> Acetaldehyde + Glyceraldehyde3-phosphate in the cytosol. 2-Deoxy-D-Ribose-5-Phosphate Acetaldehyde-Lyase (D-Glyceraldehyde-3-Phosphate-Forming) (EC 4.1.2.4), encoded by sha:SH0897.
- D-arabino-6-Phospho-hex-3-ulose <=> 6-O-phosphonato-beta-D-fructofuranose in the cytosol. D-Arabino-Hex-3-Ulose-6-Phosphate Isomerase (EC 5.3.1.27), encoded by sha:SH2419.
- Formaldehyde + D-Ribulose5-phosphate <=> D-arabino-6-Phospho-hex-3-ulose in the cytosol. D-Arabino-Hex-3-Ulose-6-Phosphate Formaldehyde-Lyase (D-Ribulose-5-Phosphate-Forming) (EC 4.1.2.43), encoded by sha:SH2420.
- NADP + 6-Phospho-D-gluconate <=> NADPH + CO2 + D-Ribulose5-phosphate in the cytosol. Phosphogluconate Dehydrogenase (Decarboxylating) (EC 1.1.1.351, 1.1.1.44), encoded by mkr:MKOR_00050 or snu:SPNA45_01674 or sha:SH1406.
- ATP + ribose-5-phosphate <=> AMP + H+ + PRPP in the cytosol. 5-phosphoribose pyrophosphorylase (EC 2.7.6.1), encoded by sha:SH2511.
- Ribose 1-phosphate <=> alpha-D-Ribose 5-phosphate in the cytosol. Phosphoglucomutase (EC 5.4.2.2, 5.4.2.7), encoded by sha:SH0899 or sha:SH0301 or salx:SALLE_v1c03860.
- deoxyribose-1-phosphate <=> deoxyribose-5-phosphate in the cytosol. 2-Deoxy-D-ribose 1-phosphate 1,5-phosphomutase (EC 5.4.2.7), encoded by sha:SH0899.
- deoxyribose-5-phosphate + ADP + H+ <=> Thyminose + ATP in the cytosol. Deoxyribokinase (EC 2.7.1.15), encoded by lbw:C3V36_05180 or mbj:KQ51_01759 or sha:SH0175 or vga:BSQ33_03655.
- beta-D-Glucose + NADP <=> Gluconolactone + NADPH + H+ in the cytosol. beta-D-Glucose:NADP+ 1-oxoreductase (EC 1.1.1.119, 1.1.1.47), encoded by sha:SH0795.
- NAD + beta-D-Glucose <=> NADH + H+ + Gluconolactone in the cytosol. beta-D-Glucose:NAD+ 1-oxoreductase (EC 1.1.1.118, 1.1.1.47), encoded by sha:SH0795.
- H2O + Gluconolactone <=> GLCN + H+ in the cytosol. D-Glucono-1,5-lactone lactonohydrolase (EC 3.1.1.17), encoded by lyg:C1N55_02070.
- GLCN + ATP <=> 6-Phospho-D-gluconate + ADP + H+ in the cytosol. Gluconokinase (EC 2.7.1.12), encoded by sha:SH0575.
- H2O + 6-phospho-D-glucono-1-5-lactone <=> H+ + 6-Phospho-D-gluconate in the cytosol. 6-Phosphogluconolactonase (EC 3.1.1.31), encoded by sha:SH1032.
- ATP + Glycerate <=> ADP + H+ + 2-Phospho-D-glycerate in the cytosol. ATP:(R)-glycerate 2-phosphotransferase (EC 2.7.1.-, 2.7.1.165, 2.7.1.31), encoded by sha:SH0631 or sha:SH2149.
- ATP + 2-keto-3-deoxygluconate <=> 2-Dehydro-3-deoxy-D-galactonate 6-phosphate + ADP + H+ in the cytosol. ATP:2-dehydro-3-deoxy-D-gluconate 6-phosphotransferase (EC 2.7.1.45), encoded by sha:SH2650.
- NADP + beta-D-Glucose 6-phosphate <=> 6-phospho-D-glucono-1-5-lactone + NADPH + H+ in the cytosol. 6-phosphoglucose dehydrogenase (EC 1.1.1.49), encoded by sha:SH1411.

Genes: lbw:C3V36_05180, mbj:KQ51_01759, sha:SH0175, vga:BSQ33_03655, sha:SH0899, sha:SH0301, salx:SALLE_v1c03860, sha:SH0575, sha:SH1693, sha:SH0795, pcay:FRD00_24375, tte:TTE0146, sha:SH0720, sha:SH2511, sha:SH2420, sha:SH1145, sha:SH2651, mkr:MKOR_00050, snu:SPNA45_01674, sha:SH1406, sha:SH0631, sha:SH2149, sha:SH2419, sha:SH1565, apv:Apar_0129, sha:SH2650, sha:SH1411, lyg:C1N55_02070, sha:SH1032, sha:SH0897

Subsystem: Pentose phosphate pathway